One carbon pool by folate in Actinomyces naeslundii
Subsystem of 1655.52 (emmamglass/PATHGENN), a genome-scale metabolic model of Actinomyces naeslundii. It holds 15 reactions and 15 genes.
The model file names no subsystems; reactions are grouped by the subsystem or pathway that their identifiers have in BiGG, VMH, KEGG or MetaCyc, so a group may be only a fragment of its pathway.
The model names genes by KEGG entries, such as ard:AXF14_12710. These are probably homologs, not this organism's own genes.

- 5-Formyltetrahydrofolate + H+ → 5-10-Methenyltetrahydrofolate + H2O in the cytosol. RXN-6321 (EC 2.1.2.10), encoded by ard:AXF14_12710 or acq:AM609_04385 or ane:AN27039_3096 or naj:B1756_10535.
- N-Formyl-GAR + 2 H+ + Tetrahydrofolate ⇌ H2O + 5-10-Methenyltetrahydrofolate + GAR in the cytosol. N2-Formyl-N1-(5-phospho-D-ribosyl)glycinamide formyltransferase (EC 2.1.2.2), encoded by ane:AN27039_2746 or aos:AXE84_11305.
- H+ + 10-Formyltetrahydrofolate ⇌ H2O + 5-10-Methenyltetrahydrofolate in the cytosol. Methenyltetrahydrofolate Cyclohydrolase (EC 3.5.4.9), encoded by ane:AN27039_0111.
- NADPH + 5-10-Methenyltetrahydrofolate ⇌ NADP + 5-10-Methylenetetrahydrofolate in the cytosol. Methylenetetrahydrofolate Dehydrogenase (Nadp+) (EC 1.5.1.5), encoded by ane:AN27039_0111.
- NADH + H+ + 5-10-Methylenetetrahydrofolate ⇌ 5-Methyltetrahydrofolate + NAD in the cytosol. 5-Methyltetrahydrofolate:Nad+ Oxidoreductase (EC 1.5.1.20), encoded by aos:AXE84_09700 or ane:AN27039_2313.
- NADPH + H+ + 5-10-Methylenetetrahydrofolate ⇌ NADP + 5-Methyltetrahydrofolate in the cytosol. 5,10-methylenetetrahydrofolate reductase (FADH)-(NADP) (EC 1.5.1.20), encoded by aos:AXE84_09700 or ane:AN27039_2313.
- ATP + 5-Formyltetrahydrofolate → ADP + Phosphate + 5-10-Methenyltetrahydrofolate in the cytosol. 5-Formyltetrahydrofolate Cyclo-Ligase (EC 6.3.3.2), encoded by ane:AN27039_1334.
- Folate + 2 NADPH + 2 H+ ⇌ 2 NADP + Tetrahydrofolate in the cytosol. 5,6,7,8-Tetrahydrofolate:Nadp+ Oxidoreductase (EC 1.5.1.3), encoded by kse:Ksed_09350 or ane:AN27039_0029.
- NADP + Tetrahydrofolate ⇌ NADPH + H+ + Dihydrofolate in the cytosol. 5,6,7,8-tetrahydrofolate:NADP+ oxidoreductase (EC 1.5.1.3), encoded by kse:Ksed_09350 or ane:AN27039_0029.
- Dihydrofolate + NAD ⇌ NADH + H+ + Folate in the cytosol. Dihydrofolate:NAD+ oxidoreductase (EC 1.5.1.3), encoded by kse:Ksed_09350 or ane:AN27039_0029.
- 2 NAD + Tetrahydrofolate ⇌ 2 NADH + 2 H+ + Folate in the cytosol. 5,6,7,8-Tetrahydrofolate:NAD+ oxidoreductase (EC 1.5.1.3), encoded by kse:Ksed_09350 or ane:AN27039_0029.
- NADP + Dihydrofolate ⇌ NADPH + H+ + Folate in the cytosol. Dihydrofolate:NADP+ oxidoreductase (EC 1.5.1.3), encoded by kse:Ksed_09350 or ane:AN27039_0029.
- NADH + H+ + Dihydrofolate ⇌ NAD + Tetrahydrofolate in the cytosol. 5,6,7,8-Tetrahydrofolate:NAD+ oxidoreductase (EC 1.5.1.3), encoded by kse:Ksed_09350 or ane:AN27039_0029.
- L-Methionyl-tRNA + 10-Formyltetrahydrofolate ⇌ N-Formylmethionyl-tRNA + H+ + Tetrahydrofolate in the cytosol. 10-Formyltetrahydrofolate:L-methionyl-tRNA N-formyltransferase (EC 2.1.2.9), encoded by aos:AXE84_10940 or ean:Eab7_1776.
- ATP + Formate + Tetrahydrofolate ⇌ ADP + Phosphate + 10-Formyltetrahydrofolate in the cytosol. Formate--Tetrahydrofolate Ligase (EC 6.3.4.3), encoded by ane:AN27039_3103.

Genes: ard:AXF14_12710, acq:AM609_04385, ane:AN27039_3096, naj:B1756_10535, kse:Ksed_09350, ane:AN27039_0029, ane:AN27039_2746, aos:AXE84_11305, ane:AN27039_0111, aos:AXE84_09700, ane:AN27039_2313, aos:AXE84_10940, ean:Eab7_1776, ane:AN27039_3103, ane:AN27039_1334